One subsystem of ModelinRefCondition_2ahhmp_c (bgoli/cbmpy-dev), a genome-scale metabolic model of an organism or community that the file does not name: 16 reactions.
The model file names no subsystems; reactions are grouped by the subsystem or pathway that their identifiers have in BiGG, VMH, KEGG or MetaCyc, so a group may be only a fragment of its pathway.

reaction | equation | compartment | EC | gene rule | PMID
ATP synthase (four protons for one ATP) (periplasm) | 3 ADP [cytosol] + 3 Phosphate [cytosol] + 14 H+ [periplasm] -> 3 ATP [cytosol] + 11 H+ [cytosol] + 3 H2O [cytosol] | several | 3.6.3.14 | - | -
NAD(P)H dehydrogenase (plastoquinone-8 & 3 protons) (tilacoide) | 4 H+ [cytosol] + Nicotinamide adenine dinucleotide phosphate - reduced [cytosol] + Plastoquinone [thylakoid lumen] -> Nicotinamide adenine dinucleotide phosphate [cytosol] + 3 H+ [thylakoid lumen] + Plastoquinol [thylakoid lumen] | several | - | - | -
NAD transhydrogenase | Nicotinamide adenine dinucleotide + Nicotinamide adenine dinucleotide phosphate - reduced -> Nicotinamide adenine dinucleotide - reduced + Nicotinamide adenine dinucleotide phosphate | cytosol | 1.6.1.1, 1.6.1.2, 1.6.1.3 | - | -
thioredoxin reductase (NADPH) | H+ + Nicotinamide adenine dinucleotide phosphate - reduced + Oxidized thioredoxin -> Nicotinamide adenine dinucleotide phosphate + Reduced thioredoxin | cytosol | 1.6.4.5, 1.8.1.9 | - | -
NAD(P)H dehydrogenase (plastoquinone-8 & 3 protons) (tilacoide) | 4 H+ [cytosol] + Nicotinamide adenine dinucleotide - reduced [cytosol] + Plastoquinone [thylakoid lumen] -> Nicotinamide adenine dinucleotide [cytosol] + 3 H+ [thylakoid lumen] + Plastoquinol [thylakoid lumen] | several | - | - | -
Succinate dehyrdogenase | Ubiquinone-8 [cytosol] + FADH2 [extracellular space] <-> Ubiquinol-8 [cytosol] + Flavin adenine dinucleotide oxidized [cytosol] | several | - | - | -
ATP synthetase(u) | 3 ADP [cytosol] + 3 Phosphate [cytosol] + 14 H+ [thylakoid lumen] -> 3 ATP [cytosol] + 11 H+ [cytosol] + 3 H2O [cytosol] | several | - | - | -
NADH dehydrogenase 2 (plastoquinone-8) (tilacoide) | H+ [cytosol] + Nicotinamide adenine dinucleotide - reduced [cytosol] + Plastoquinone [thylakoid lumen] -> Nicotinamide adenine dinucleotide [cytosol] + Plastoquinol [thylakoid lumen] | several | - | - | -
NADH dehydrogenase (ubiquinone-8 ) | H+ + Nicotinamide adenine dinucleotide - reduced + Ubiquinone-8 -> Nicotinamide adenine dinucleotide + Ubiquinol-8 | cytosol | - | - | -
NAD(P)H dehydrogenase (plastoquinone-8 & 3 protons) (periplasm) | 4 H+ [cytosol] + Nicotinamide adenine dinucleotide phosphate - reduced [cytosol] + Plastoquinone [periplasm] -> Nicotinamide adenine dinucleotide phosphate [cytosol] + 3 H+ [periplasm] + Plastoquinol [periplasm] | several | - | - | -
cytochrome b6/f complex periplasm | 2 H+ [cytosol] + Plastoquinol [periplasm] + 2 Ferricytochrome c6 [periplasm] -> 4 H+ [periplasm] + Plastoquinone [periplasm] + 2 Ferrocytochrome c6 [periplasm] | several | - | - | -
cytochrome c oxidase, synechocystis (2 protons) | 4 H+ [cytosol] + 2 Ferrocytochrome c6 [periplasm] + 0.5 O2 [periplasm] -> 2 H+ [periplasm] + 2 Ferricytochrome c6 [periplasm] + H2O [periplasm] | several | - | - | -
NAD(P)H dehydrogenase (plastoquinone-8 & 3 protons) (periplasm) | 4 H+ [cytosol] + Nicotinamide adenine dinucleotide - reduced [cytosol] + Plastoquinone [periplasm] -> Nicotinamide adenine dinucleotide [cytosol] + 3 H+ [periplasm] + Plastoquinol [periplasm] | several | - | - | -
cytochrome oxidase bd (plastocianine-8_ 2 protons) (periplasm) | Plastoquinol + 0.5 O2 -> Plastoquinone + H2O | periplasm | - | - | -
cytochrome b6/f complex periplasm | 2 H+ [cytosol] + 2 Plastocyanin(Cu2+) [periplasm] + Plastoquinol [periplasm] -> 4 H+ [periplasm] + 2 Plastocyanin(Cu+) [periplasm] + Plastoquinone [periplasm] | several | - | - | -
cytochrome c oxidase, synechocystis (2 protons periplasm) | 4 H+ [cytosol] + 2 Plastocyanin(Cu+) [periplasm] + 0.5 O2 [periplasm] -> 2 H+ [periplasm] + 2 Plastocyanin(Cu2+) [periplasm] + H2O [periplasm] | several | - | - | -

Subsystem: Oxidative Phosphorylation